output_orthofinder_from_HS (PaulineGHG/aucomana): biotin biosynthesis from 8-amino-7-oxononanoate I
Organism: an organism or community that the file does not name
4 reactions and 4 genes.

- S-adenosyl-L-methionine + (8S)-8-amino-7-oxononanoate <=> S-adenosyl-4-methylsulfanyl-2-oxobutanoate + (7R,8S)-diaminononanoate in the cytosol. adenosylmethionine-8-amino-7-oxononanoate transaminase, encoded by EC042_0857.
- (7R,8S)-diaminononanoate + CO2 + ATP => dethiobiotin + phosphate + ADP + 3 H+ in the cytosol. dethiobiotin synthase, encoded by (EC042_1741) or (EC042_0861).
- S-adenosyl-L-methionine + a sulfurated + dethiobiotin + 2 a reduced [2Fe-2S] ferredoxin + H+ => an unsulfurated + 4,5-secobiotin + 5'-deoxyadenosine + L-methionine + 2 an oxidized [2Fe-2S] ferredoxin in the cytosol. biotin synthase, encoded by EC042_0858.
- S-adenosyl-L-methionine + 4,5-secobiotin => biotin + 5'-deoxyadenosine + L-methionine + H+ in the cytosol. biotin synthase, encoded by EC042_0858.

Genes: EC042_0857, EC042_1741, EC042_0861, EC042_0858